Inositol phosphate metabolism in Acinetobacter baumannii (strain ATCC 17978 / NCDC KC 755)
Subsystem of Path2Models BMID000000141478, a genome-scale metabolic model of Acinetobacter baumannii (strain ATCC 17978 / NCDC KC 755). It holds 9 reactions and 9 genes.
The model assigns no subsystems; reactions are grouped by the KEGG pathway of their KEGG reaction, so a group may be only a fragment of its pathway. Arrows are two-way because the pipeline did not curate directions.

reaction | equation | compartment | EC | gene rule | PMID
D-glyceraldehyde-3-phosphate aldose-ketose-isomerase | glycerone phosphate <=> D-glyceraldehyde 3-phosphate | intracellular | 5.3.1.1 | A1S_0330 or MetaCyc_GI0Q_321_MONOMER | -
1D-myo-Inositol 4-phosphate phosphohydrolase | H2O + 1D-myo-inositol 4-phosphate(2-) <=> myo-inositol + phosphate | intracellular | 3.1.3.25 | A1S_3105 | -
1D-myo-Inositol 3-phosphate phosphohydrolase | H2O + 1D-myo-inositol 3-phosphate(2-) <=> myo-inositol + phosphate | intracellular | 3.1.3.25 | A1S_3105 or MetaCyc_GI0Q_3098_MONOMER | -
1D-myo-Inositol 1-phosphate phosphohydrolase | H2O + 1D-myo-inositol 1-phosphate(2-) <=> myo-inositol + phosphate | intracellular | 3.1.3.25 | A1S_3105 | -
1-Phosphatidyl-D-myo-inositol inositolphosphohydrolase | H2O + a 1-phosphatidyl-1D-myo-inositol <=> 1,2-diacyl-sn-glycerol + 1D-myo-inositol 1-phosphate(2-) | intracellular | 3.1.4.3, 4.6.1.13 | A1S_0043 or A1S_2055 | -
1-Phosphatidyl-1D-myo-inositol-4,5-bisphosphate inositoltrisphosphohydrolase | H2O + 1-phosphatidyl-1D-myo-inositol 3,4-bisphosphate <=> H(+) + 1D-myo-inositol 1,4,5-trisphosphate + 1,2-diacyl-sn-glycerol | intracellular | 3.1.4.11 | MetaCyc_GI0Q_2043_MONOMER | -
1D-myo-inositol-3-phosphate lyase (isomerizing) | beta-D-glucose 6-phosphate(2-) <=> 1D-myo-inositol 3-phosphate(2-) | intracellular | 5.5.1.4 | - | -
3-Oxopropanoate:NAD+ oxidoreductase (decarboxylating, CoA-acetylating) | CoA + 3-oxopropanoate + NAD(+) <=> NADH(2-) + CO(2) + acetyl-CoA(4-) | intracellular | 1.2.1.-, 1.2.1.18, 1.2.1.27 | A1S_2232 or MetaCyc_GI0Q_2220_MONOMER | -
3-Oxopropanoate:NADP+ oxidoreductase (decarboxylating, CoA-acetylating) | CO(2) + acetyl-CoA(4-) + NADPH <=> CoA + 3-oxopropanoate + NADP(+) | intracellular | 1.2.1.-, 1.2.1.18 | A1S_2232 | -